Pathway: Lysine degradation - Vibrio cholerae O1 2010EL-1786
KEGG pathway vce00310
Organism: Vibrio cholerae O1 2010EL-1786 (Prokaryotes > Bacteria > other Gammaproteobacteria > Vibrio)
Projected from a reference pathway through KEGG orthologs, so not all of it need apply to this organism.
Class: Metabolism > Amino acid metabolism

Reactions:
- 5-Oxopentanoate <=> Glutarate. 5-Oxopentanoate + NAD+ + H2O <=> Glutarate + NADH + H+ (R02401, EC 1.2.1.20). Catalysed by succinate-semialdehyde dehydrogenase / glutarate-semialdehyde dehydrogenase: gabD (Vch1786_I1241).
- (S)-2-Hydroxyglutarate => 2-Oxoglutarate. (S)-2-Hydroxyglutarate + Quinone <=> 2-Oxoglutarate + Hydroquinone (R12217, EC 1.1.5.13). Catalysed by (S)-2-hydroxyglutarate dehydrogenase: Vch1786_II0940.
- Crotonoyl-CoA => (S)-3-Hydroxybutanoyl-CoA. (S)-3-Hydroxybutanoyl-CoA <=> Crotonoyl-CoA + H2O (R03026, EC 4.2.1.17). Catalysed by 3-hydroxyacyl-CoA dehydrogenase / enoyl-CoA hydratase / 3-hydroxybutyryl-CoA epimerase: fadJ (Vch1786_I0550); 3-hydroxyacyl-CoA dehydrogenase / enoyl-CoA hydratase / 3-hydroxybutyryl-CoA epimerase / enoyl-CoA isomerase: fadB (Vch1786_I2427).
- (S)-3-Hydroxybutanoyl-CoA <=> Acetoacetyl-CoA. (S)-3-Hydroxybutanoyl-CoA + NAD+ <=> Acetoacetyl-CoA + NADH + H+ (R01975, EC 1.1.1.35). Catalysed by 3-hydroxyacyl-CoA dehydrogenase / enoyl-CoA hydratase / 3-hydroxybutyryl-CoA epimerase: fadJ; 3-hydroxyacyl-CoA dehydrogenase / enoyl-CoA hydratase / 3-hydroxybutyryl-CoA epimerase / enoyl-CoA isomerase: fadB.
- Acetoacetyl-CoA => Acetyl-CoA. 2 Acetyl-CoA <=> CoA + Acetoacetyl-CoA (R00238, EC 2.3.1.9). Catalysed by acetyl-CoA C-acetyltransferase: Vch1786_II0374.
- L-Lysine <=> D-Lysine (R00460, EC 5.1.1.10). Catalysed by amino-acid racemase: alr (Vch1786_I0814).
- (R)-2-Hydroxyglutarate <=> 2-Oxoglutarate (R13036, EC 1.1.-.-). Catalysed by (R)-2-hydroxyglutarate dehydrogenase: Vch1786_I0702.
- [Dihydrolipoyllysine-residue succinyltransferase] S-glutaryldihydrolipoyllysine => Glutaryl-CoA. Glutaryl-CoA + Enzyme N6-(dihydrolipoyl)lysine <=> CoA + [Dihydrolipoyllysine-residue succinyltransferase] S-glutaryldihydrolipoyllysine (R02571, EC 2.3.1.61). Catalysed by 2-oxoglutarate dehydrogenase E2 component (dihydrolipoamide succinyltransferase): sucB (Vch1786_I1579).
- Enzyme N6-(dihydrolipoyl)lysine => Enzyme N6-(lipoyl)lysine. Enzyme N6-(dihydrolipoyl)lysine + NAD+ <=> Enzyme N6-(lipoyl)lysine + NADH + H+ (R07618, EC 1.8.1.4). Catalysed by dihydrolipoyl dehydrogenase: lpdA (Vch1786_I1902), Vch1786_I2133.
- L-Lysine => Cadaverine. L-Lysine <=> Cadaverine + CO2 (R00462, EC 4.1.1.18). Catalysed by lysine decarboxylase: Vch1786_I2565.
- 4-Trimethylammoniobutanal => 4-Trimethylammoniobutanoate. 4-Trimethylammoniobutanal + NAD+ + H2O <=> 4-Trimethylammoniobutanoate + NADH + H+ (R03283, EC 1.2.1.3). Catalysed by aldehyde dehydrogenase (NAD+): Vch1786_I0326.

Compounds on the reference map, across all species:
Acetyl-CoA; 2-Oxoglutarate; Glycine; Succinate; L-Lysine; Thiamin diphosphate; Butanoyl-CoA; Acetoacetate; 2-Oxoadipate; Acetoacetyl-CoA; L-Pipecolate; 5-Aminopentanoate; N6-(L-1,3-Dicarboxypropyl)-L-lysine; (S)-2,3,4,5-Tetrahydropyridine-2-carboxylate; Carnitine; Glutarate; Glutaryl-CoA; D-Lysine; Crotonoyl-CoA; L-2-Aminoadipate; 5-Aminopentanamide; (R)-2-Hydroxyglutarate; (3S)-3,6-Diaminohexanoate; (S)-3-Hydroxybutanoyl-CoA; 4-Trimethylammoniobutanal; 4-Trimethylammoniobutanoate; (3S,5S)-3,5-Diaminohexanoate; Procollagen 5-hydroxy-L-lysine; (3S)-3-Hydroxy-N6,N6,N6-trimethyl-L-lysine; Cadaverine; Protein lysine; N6-Acetyl-L-lysine; 5-Acetamidopentanoate; (S)-2-Hydroxyglutarate; 6-Amino-2-oxohexanoate; 5-Oxopentanoate; 5-Phosphooxy-L-lysine; (S)-5-Amino-3-oxohexanoic acid; N6,N6,N6-Trimethyl-L-lysine; D-Lysopine; L-2-Aminoadipate 6-semialdehyde; Delta1-Piperideine-2-carboxylate; 5-(D-Galactosyloxy)-L-lysine-procollagen; (2R,5S)-2,5-Diaminohexanoate; L-3-Aminobutyryl-CoA; Protein N6-methyl-L-lysine; Protein N6,N6-dimethyl-L-lysine; Protein N6,N6,N6-trimethyl-L-lysine; 6-Acetamido-2-oxohexanoate; 2-Amino-5-oxohexanoate; [Dihydrolipoyllysine-residue succinyltransferase] S-glutaryldihydrolipoyllysine; 5-Aminopentanal; Enzyme N6-(lipoyl)lysine; Enzyme N6-(dihydrolipoyl)lysine; L-Hydroxylysine; 4-Carboxy-1-hydroxybutyryl-ThPP

Related pathways:
- Citrate cycle (TCA cycle); Lysine biosynthesis; Biotin metabolism
